One subsystem of 1357994.3 (emmamglass/Bacterial_Pathogens_GENRE_Database), a genome-scale metabolic model of Campylobacter jejuni subsp. jejuni 00-2425: 3 reactions and 3 genes.
The model file names no subsystems; reactions are grouped by the subsystem or pathway that their identifiers have in BiGG, VMH, KEGG or MetaCyc, so a group may be only a fragment of its pathway.
Gene identifiers with a prefix, such as cjej:N564_01022, appear to be sequence matches in KEGG and can belong to other species.

1. Glutamate Racemase, EC 5.1.1.3
   L-Glutamate <-> D-Glutamate  (cytosol)
   Genes: cje:Cj1652c

2. UDP-N-acetylmuramoyl-L-alanine:D-glutamate ligase(ADP-forming), EC 6.3.2.9
   UDP-N-acetylmuramoyl-L-alanine + D-Glutamate + ATP -> UDP-N-acetylmuramoyl-L-alanyl-D-glutamate + ADP + Phosphate + H+  (cytosol)
   Genes: cje:Cj0432c

3. UDP-N-acetylmuramate:L-alanine ligase (ADP-forming), EC 6.3.2.8
   ATP + L-Alanine + UDP-MurNAc -> ADP + Phosphate + H+ + UDP-N-acetylmuramoyl-L-alanine  (cytosol)
   Genes: cjej:N564_01022

Genes: cje:Cj0432c, cje:Cj1652c, cjej:N564_01022

Subsystem: D-Glutamine and D-glutamate metabolism